One subsystem of metacyc_16_0_correct_with_REVERSE (sthiele/pyasp), a genome-scale metabolic model of an organism or community that the file does not name: 7 reactions.
The model file names no subsystems; reactions are grouped by the subsystem or pathway that their identifiers have in BiGG, VMH, KEGG or MetaCyc, so a group may be only a fragment of its pathway.

1. Malonyl-CoA carboxy-lyase
   CO2: CO2 + acetyl-CoA: C23H34N7O17P3S => H+: H + malonyl-CoA: C24H33N7O19P3S  (CCO-CYTOSOL)

2. Acetyl-CoA:malonate CoA-transferase
   malonate: C3H2O4 + acetyl-CoA: C23H34N7O17P3S <=> malonyl-CoA: C24H33N7O19P3S + acetate: C2H3O2  (CCO-CYTOSOL)

3. N-Acetyl-beta-alanine amidohydrolase
   H2O: H2O + N-Acetyl-beta-alanine: C5H8NO3 <=> beta-alanine: C3H7NO2 + acetate: C2H3O2  (CCO-CYTOSOL)

4. beta-Aminopropion aldehyde:NAD+ oxidoreductase
   3-aminopropanal: C3H8NO + NAD+: C21H26N7O14P2 + H2O: H2O <=> 2 H+: H + beta-alanine: C3H7NO2 + NADH: C21H27N7O14P2  (CCO-CYTOSOL)

5. 3-Oxopropanoate:NAD+ oxidoreductase
   NAD(P)+: + H2O: H2O + malonate semialdehyde: C3H3O3 <=> malonate: C3H2O4 + NAD(P)H: + 2 H+: H  (CCO-CYTOSOL)

6. beta-Alanyl-CoA cmmonia-lyase
   beta-alanyl-CoA: C24H38N8O17P3S <=> H+: H + ammonia: H3N + acrylyl-CoA: C24H34N7O17P3S  (CCO-CYTOSOL)

7. 3-Oxopropanoate hydro-lyase
   malonate semialdehyde: C3H3O3 <=> H2O: H2O + propynoate: C3HO2  (CCO-CYTOSOL)

Subsystem: beta-Alanine metabolism